Lactobacillus casei UW4 (Tjmoutinho/Lactobacillus), a genome-scale metabolic model of Lacticaseibacillus casei UW4: subsystems with one or two reactions
The model file names no subsystems; reactions are grouped by the subsystem or pathway that their identifiers have in BiGG, VMH, KEGG or MetaCyc, so a group may be only a fragment of its pathway.

Limonene and pinene degradation
- H2O + NAD + trans-2-Methyl-5-isopropylhexa-2,5-dienal <-> NADH + 2 H+ + trans-2-Methyl-5-isopropylhexa-2,5-dienoic acid in the cytosol. trans-2-Methyl-5-isopropylhexa-2,5-dienal dehydrogenase (EC 1.2.1.-), encoded by 1051661_._3_._peg_._128.
- H2O + NAD + cis-2-Methyl-5-isopropylhexa-2,5-dienal <-> NADH + 2 H+ + cis-2-Methyl-5-isopropylhexa-2,5-dienoic acid in the cytosol. cis-2-Methyl-5-isopropylhexa-2,5-dienal dehydrogenase (EC 1.2.1.-), encoded by 1051661_._3_._peg_._128.

S-adenosyl-L-methionine cycle I
- S-Ribosylhomocysteine -> Homocysteine + 4-5-dihydroxy-2-3-pentanedione in the cytosol. S-ribosylhomocysteine lyase (EC 4.4.1.21), encoded by 1051661_._3_._peg_._670.

superpathway of purines degradation in plants
- H2O + H+ + Guanosine <-> NH3 + Xanthosine in the cytosol. Guanosine aminohydrolase (EC 3.5.4.15), encoded by 1051661_._3_._peg_._1371.

glycerol-3-phosphate to cytochrome bo oxidase electron transfer
- Glycerol-3-phosphate + Ubiquinone-8 -> Glycerone-phosphate + Ubiquinol-8 in the cytosol. sn-glycerol 3-phosphate:ubiquinone-8 oxidoreductase (EC 1.1.5.3, 1.1.99.5), encoded by 1051661_._3_._peg_._569.
- Glycerol-3-phosphate + 2-Demethylmenaquinone 8 -> Glycerone-phosphate + 2-Demethylmenaquinol 8 in the cytosol. anaerobic glycerol-3-phosphate dehydrogenase (EC 1.1.5.3, 1.1.99.5), encoded by 1051661_._3_._peg_._569.

(aminomethyl)phosphonate degradation
- H2O + PPi -> 2 Phosphate + H+ in the cytosol. diphosphate phosphohydrolase (EC 3.6.1.1), encoded by 1051661_._3_._peg_._1354 or 1051661_._3_._peg_._1484.

Phosphonate and phosphinate metabolism
- CTP + Ciliatine <-> PPi + H+ + CMPciliatine in the cytosol. CTP:ethanolamine-phosphate cytidylyltransferase (EC 2.7.7.14), encoded by 1051661_._3_._peg_._1653.

Ascorbate and aldarate metabolism
- D-Mucic acid -> H2O + 5-Dehydro-4-deoxy-D-glucarate in the cytosol. galactarate hydro-lyase (5-dehydro-4-deoxy-D-glucarate-forming) (EC 4.2.1.42), encoded by 1051661_._3_._peg_._1972 or 1051661_._3_._peg_._2855.
- Phosphate + H+ + GDP-L-galactose <-> GDP + L-Galactose 1-phosphate in the cytosol. rxn07493 (EC 2.7.7.-, 2.7.7.69), encoded by 1051661_._3_._peg_._1322.

Taurine and hypotaurine metabolism
- ATP + Acetate <-> ADP + Acetylphosphate in the cytosol. ATP:acetate phosphotransferase (EC 2.7.2.1, 2.7.2.15), encoded by 1051661_._3_._peg_._207 or 1051661_._3_._peg_._2101.
- Phosphate + Acetyl-CoA <-> CoA + Acetylphosphate in the cytosol. acetyl-CoA:phosphate acetyltransferase (EC 2.3.1.8), encoded by 1051661_._3_._peg_._919.

pyruvate fermentation to opines
- H2O + NAD + beta-Alanopine <-> NADH + Pyruvate + H+ + beta-Alanine in the cytosol. N-(D-1-carboxyethyl)-beta-alanine:NAD+ oxidoreductase (beta-alanine-forming) (EC 1.5.1.26), encoded by 1051661_._3_._peg_._1326.

Phenylalanine metabolism
- NAD + CoA + Acetaldehyde <-> NADH + Acetyl-CoA + H+ in the cytosol. acetaldehyde:NAD+ oxidoreductase (CoA-acetylating) (EC 1.2.1.10), encoded by 1051661_._3_._peg_._678.
- 2-Oxoglutarate + L-Phenylalanine <-> L-Glutamate + Phenylpyruvate in the cytosol. L-Phenylalanine:2-oxoglutarate aminotransferase (EC 2.6.1.1, 2.6.1.5, 2.6.1.57), encoded by (1051661_._3_._peg_._2085 or 1051661_._3_._peg_._759) or (1051661_._3_._peg_._1369 or 1051661_._3_._peg_._1379).

Fatty Acid Degradation
- 2 Acetyl-CoA <-> CoA + Acetoacetyl-CoA in the cytosol. Acetyl-CoA:acetyl-CoA C-acetyltransferase (EC 2.3.1.9), encoded by 1051661_._3_._peg_._1781 or 1051661_._3_._peg_._1781.
- NAD + 1-Alcohol <-> NADH + H+ + RCHO in the cytosol. primary_alcohol:NAD+ oxidoreductase (EC 1.1.1.1, 1.1.1.71), encoded by 1051661_._3_._peg_._2146 or 1051661_._3_._peg_._678.

Steroid biosynthesis
- S-Adenosyl-L-methionine + Cycloartenol <-> S-Adenosyl-homocysteine + H+ + 24-Methylenecycloartanol in the cytosol. rxn07312 (EC 2.1.1.41), encoded by 1051661_._3_._peg_._1325.
- S-Adenosyl-L-methionine + Zymosterol <-> S-Adenosyl-homocysteine + H+ + Fecosterol in the cytosol. S-Adenosyl-L-methionine:zymosterol C-methyltransferase (EC 2.1.1.41), encoded by 1051661_._3_._peg_._1325.

Sphingolipid metabolism
- H2O + Sphingomyelin <-> H+ + Ceramide + Phosphocholine in the cytosol. Sphingomyelin cholinephosphohydrolase (EC 3.1.4.12), encoded by 1051661_._3_._peg_._1298.
- Neu5Ac + Cerebroside <-> H2O + GM4 in the cytosol. Acylneuraminyl hydrolase (EC 3.2.1.18), encoded by 1051661_._3_._peg_._606.

fructan biosynthesis
- 2 Sucrose <-> D-Glucose + 1F-beta-D-Fructosylsucrose in the cytosol. sucrose:sucrose 1'-beta-D-fructosyltransferase (EC 2.4.1.99), encoded by 1051661_._3_._peg_._1798 or 1051661_._3_._peg_._2604.

glycerol degradation I
- Glycerol [cytosol] <-> Glycerol [extracellular]. glycerol transport in/out via diffusion reversible, encoded by 1051661_._3_._peg_._568 or 1051661_._3_._peg_._705.

citrate lyase activation
- ATP + Dephospho-CoA <-> Adenine + 2'-(5''-triphosphoribosyl)-3'-dephospho-CoA in the cytosol. ATP:3'-dephospho-CoA 5-triphosphoribosyltransferase (EC 2.4.2.52, 2.7.8.25), encoded by 1051661_._3_._peg_._1123.

Clavulanic acid biosynthesis
- L-Arginine + Glyceraldehyde3-phosphate <-> Phosphate + H+ + L-N2-(2-Carboxyethyl)arginine in the cytosol. rxn03762 (EC 2.5.1.66), encoded by 1051661_._3_._peg_._1752.

Synthesis and degradation of ketone bodies
- H2O + Acetyl-CoA + Acetoacetyl-CoA -> CoA + H+ + HMG-CoA in the cytosol. acetyl-CoA:acetoacetyl-CoA C-acetyltransferase (thioester-hydrolysing, carboxymethyl-forming) (EC 2.3.3.10, 4.1.3.5), encoded by 1051661_._3_._peg_._1779.

Arachidonic acid metabolism
- 2 GSH + 15(S)-HPETE <-> H2O + Oxidized glutathione + 15(S)-HETE in the cytosol. Glutathione: 15-HPETE oxidoreductase (EC 1.11.1.9), encoded by 1051661_._3_._peg_._789.
- 2 GSH + 5(S)-HPETE <-> H2O + Oxidized glutathione + 5-HETE in the cytosol. Glutathione: 5-HPETE oxidoreductase (EC 1.11.1.9), encoded by 1051661_._3_._peg_._789.

Ether lipid metabolism
- CMP + 2 H+ + Plasmenylethanolamine <-> CDPethanolamine + 1-Alkenyl-2-acylglycerol in the cytosol. rxn07261 (EC 2.7.8.1), encoded by 1051661_._3_._peg_._1214.
- CDPethanolamine + 1-Alkyl-2-acylglycerol <-> CMP + 2 H+ + 1-Alkyl-2-acylglycerophosphoethanolamine in the cytosol. CDPethanolamine:1-alkyl-2-acylglycerol ethanolaminephosphotransferase (EC 2.7.8.1), encoded by 1051661_._3_._peg_._1214.

Lipoic acid metabolism
- ATP + Lipoate <-> PPi + Lipoyl-AMP in the cytosol. ATP:lipoate adenylyltransferase (EC 2.7.7.63), encoded by 1051661_._3_._peg_._1419.

succinoglycan biosynthesis
- UDP-galactose + Undecaprenylphosphate <-> UMP + alpha-D-Galactosyl-diphosphoundecaprenol in the cytosol. UDP galactose:undecaprenyl-phosphate galactose phosphotransferase (EC 2.7.8.6), encoded by 1051661_._3_._peg_._1924 or 1051661_._3_._peg_._1964.

Selenocompound metabolism
- H+ + Selenophosphate + L-Seryl-tRNA(Sec) <-> Phosphate + L-Selenocysteinyl-tRNA(Sec) in the cytosol. selenophosphate:L-seryl-tRNASec selenium transferase (EC 2.9.1.1), encoded by 1051661_._3_._peg_._1659 or 1051661_._3_._peg_._890.

superoxide radicals degradation
- 2 H+ + 2 O2- -> O2 + H2O2 in the cytosol. Superoxide:superoxide oxidoreductase (EC 1.15.1.1), encoded by 1051661_._3_._peg_._1818.

Polycyclic aromatic hydrocarbon degradation
- H2O + NAD + 1-Hydroxy-2-naphthaldehyde <-> NADH + 2 H+ + 1-Hydroxy-2-naphthoate in the cytosol. rxn03921 (EC 1.2.1.-), encoded by 1051661_._3_._peg_._128.
- H2O + NAD + o-Formylbenzoic acid <-> NADH + 2 H+ + Phthalate in the cytosol. 2-formylbenzoate:NAD+ oxidoreductase (EC 1.2.1.78), encoded by 1051661_._3_._peg_._128.

Lysine degradation
- 2-Oxo-6-aminocaproate -> H2O + H+ + delta1-Piperideine-2-carboxylate in the cytosol. 6-Amino-2-oxohexanoate cyclation, no gene assigned.
- H2O + NADP + Lysopine <-> NADPH + Pyruvate + L-Lysine + H+ in the cytosol. N2-(D-1-carboxylethyl)-L-lysine:NADP+ oxidoreductase (L-lysine-forming) (EC 1.5.1.16), encoded by 1051661_._3_._peg_._1801.

Flavone and flavonol biosynthesis
- S-Adenosyl-L-methionine + Apigenin <-> S-Adenosyl-homocysteine + H+ + Acacetin in the cytosol. S-Adenosyl-L-methionine:5,7,4'-trihydroxyflavone 4'-O-methyltransferase (EC 2.1.1.75), encoded by 1051661_._3_._peg_._2033.

Butanoate metabolism
- ACTN <-> (S)-Acetoin in the cytosol. (R)-Acetoin racemase (EC 5.1.2.4), encoded by 1051661_._3_._peg_._1583.
- NADH + H+ + Butanal <-> NAD + n-Butanol in the cytosol. rxn02527 (EC 1.1.1.-), encoded by 1051661_._3_._peg_._2050.

rubber biosynthesis
- Isopentenyldiphosphate + Farnesyldiphosphate -> PPi + H+ + trans,trans,cis-Geranylgeranyl diphosphate in the cytosol. Farnesyl diphosphate:Isopentenyl diphosphate farnesyl cistransferase (EC 2.5.1.-), encoded by 1051661_._3_._peg_._1543.

Nitrogen metabolism
- H2O + NADP + Nitrite <-> NADPH + H+ + Nitrate in the cytosol. nitrite:NADP+ oxidoreductase (EC 1.7.1.2, 1.7.1.3), encoded by 1051661_._3_._peg_._821.

sophoraflavanone G biosynthesis
- DMAPP + Leachianone G <-> PPi + H+ + Sophoraflavanone G in the cytosol. dimethylallyl-diphosphate:leachianone-G 2''-dimethylallyltransferase (EC 2.5.1.71), encoded by 1051661_._3_._peg_._1621.

glycerol degradation V
- Phosphoenolpyruvate + Glycerone <-> Pyruvate + Glycerone-phosphate in the cytosol. Phosphoenolpyruvate:glycerone phosphotransferase (EC 2.7.1.121), encoded by 1051661_._3_._peg_._444 or 1051661_._3_._peg_._444 or 1051661_._3_._peg_._445 or 1051661_._3_._peg_._446.

heterolactic fermentation
- NAD + 6-Phospho-D-gluconate <-> NADH + CO2 + D-Ribulose5-phosphate in the cytosol. rxn11040 (EC 1.1.1.343, 1.1.1.44), encoded by 1051661_._3_._peg_._1646 or 1051661_._3_._peg_._273.

ATP biosynthesis
- ADP [cytosol] + Phosphate [cytosol] + 4 H+ [extracellular] <-> H2O [cytosol] + ATP [cytosol] + 3 H+ [cytosol]. F(1)-ATPase (EC 3.6.3.14, 7.1.2.2), encoded by 1051661_._3_._peg_._1128 and 1051661_._3_._peg_._1129 and 1051661_._3_._peg_._1130 and 1051661_._3_._peg_._1131 and 1051661_._3_._peg_._1132.

D-Alanine metabolism
- L-Alanine <-> D-Alanine in the cytosol. alanine racemase (EC 5.1.1.1), encoded by 1051661_._3_._peg_._1741 or 1051661_._3_._peg_._270.
- ATP + 2 D-Alanine -> ADP + Phosphate + H+ + Ala-Ala in the cytosol. D-AlanineD-Alanine ligase (ADP-forming) (EC 6.3.2.4), no gene assigned.

Lipopolysaccharide biosynthesis
- CTP + KDO -> PPi + H+ + CMP-KDO in the cytosol. CTP:3-deoxy-D-manno-octulosonate cytidylyltransferase (EC 2.7.7.38), encoded by 1051661_._3_._peg_._1542.

superpathway of methylglyoxal degradation
- D-Lactate + Ubiquinone-8 -> Pyruvate + Ubiquinol-8 in the cytosol. D-lactate dehydrogenase (EC 1.1.-.-, 1.1.2.4, 1.1.5.-), encoded by 1051661_._3_._peg_._177 or 1051661_._3_._peg_._2084 or 1051661_._3_._peg_._2300.

dibenzothiophene desulfurization
- H2O + 2'-Hydroxybiphenyl-2-sulfinate <-> Sulfite + 2-Biphenylol in the cytosol. 2'-hydroxybiphenyl-2-sulfinate sulfohydrolase (EC 3.13.1.3), encoded by 1051661_._3_._peg_._2593 or 1051661_._3_._peg_._895.

Carotenoid biosynthesis
- Violaxanthin <-> Neoxanthin in the cytosol. violaxanthin-neoxanthin isomerase (epoxide-opening) (EC 5.3.99.9), encoded by 1051661_._3_._peg_._2061 or 1051661_._3_._peg_._2266.
- 9'-cis-Neoxanthin <-> 9-cis-Violaxanthin in the cytosol. violaxanthin-neoxanthin isomerase (epoxide-opening) (EC 5.3.99.9), encoded by 1051661_._3_._peg_._2061 or 1051661_._3_._peg_._2266.

Cyanoamino acid metabolism
- (Z)-Phenylacetaldehyde oxime <-> H2O + Benzyl cyanide in the cytosol. (Z)-phenylacetaldehyde-oxime hydro-lyase (EC 4.99.1.7), encoded by 1051661_._3_._peg_._1741.

ophiobolin F biosynthesis
- Isopentenyldiphosphate + Geranylgeranyl diphosphate -> PPi + H+ + pendp in the cytosol. geranylgeranyl-diphosphate:isopentenyl-diphosphate transtransferase (EC 2.5.1.81), encoded by (1051661_._3_._peg_._2100 or 1051661_._3_._peg_._2226 or 1051661_._3_._peg_._2227) or 1051661_._3_._peg_._2225.

Metabolism of xenobiotics by cytochrome P450
- NADH + H+ + Chloral hydrate <-> H2O + NAD + Trichloroethanol in the cytosol. Trichloroethanol:NAD+ oxidoreductase (EC 1.1.1.1), encoded by 1051661_._3_._peg_._2146 or 1051661_._3_._peg_._678.

Glycosphingolipid biosynthesis - ganglio series
- CMP-N-acetylneuraminate + GM3 <-> CMP + H+ + GD3 in the cytosol. CMP-N-acetylneuraminate:alpha-N-acetylneuraminyl-2,3-beta-D-galactoside alpha-2,8-N-acetylneuraminyltransferase (EC 2.4.99.8), encoded by 1051661_._3_._peg_._1600.

L-lysine biosynthesis V
- NADPH + H+ + N2-Acetyl-L-aminoadipyl-delta-phosphate -> NADP + Phosphate + N2-Acetyl-L-aminoadipate semialdehyde in the cytosol. rxn04658 (EC 1.2.1.-), encoded by 1051661_._3_._peg_._128.

superpathway of cytosolic glycolysis (plants), pyruvate dehydrogenase and TCA cycle
- NAD + CoA + 2-Oxoglutarate <-> NADH + CO2 + Succinyl-CoA in the cytosol. 2-Oxoglutarate dehydrogenase complex (EC 1.2.1.M9, 1.2.4.2, 1.8.1.4), encoded by 1051661_._3_._peg_._456.

Drug metabolism - other enzymes
- PRPP + 5-FU <-> PPi + 5-Fluorouridine monophosphate in the cytosol. 5-fluorouridine monophosphate:diphosphate phospho-alpha-D-ribosyl-transferase (EC 2.4.2.10), encoded by 1051661_._3_._peg_._1720.
- H2O + H+ + 5'-Deoxy-5-fluorocytidine <-> NH3 + Doxifluridine in the cytosol. 5'-deoxy-5-fluorocytidine aminohydrolase (EC 3.5.4.5), encoded by 1051661_._3_._peg_._1603.

C5-Branched dibasic acid metabolism
- CO2 + 2-Oxobutyrate <-> H+ + Methyloxaloacetate in the cytosol. methyloxaloacetate carboxy-lyase (2-oxobutanoate-forming) (EC 4.1.1.3), encoded by 1051661_._3_._peg_._1439.
- L-Citramalyl-CoA <-> H2O + Itaconyl-CoA in the cytosol. (3S)-citramalyl-CoA hydro-lyase (itaconyl-CoA-forming) (EC 4.2.1.56), encoded by 1051661_._3_._peg_._2569.

Tyrosine metabolism
- O2 + 2 p-hydroxyphenylpyruvate <-> 2 CO2 + 2 4-Hydroxyphenylacetate in the cytosol. 4-Hydroxyphenylpyruvate:oxygen oxidoreductase (decarboxylating) (EC 1.2.3.13), encoded by 1051661_._3_._peg_._1777 or 1051661_._3_._peg_._2069.
- NAD + 3,4-Dihydroxyphenylethyleneglycol <-> NADH + H+ + 3,4-Dihydroxymandelaldehyde in the cytosol. 3,4-Dihydroxyphenylethyleneglycol:NAD+ oxidoreductase (EC 1.1.1.1), encoded by 1051661_._3_._peg_._2146 or 1051661_._3_._peg_._678.

sedoheptulose bisphosphate bypass
- ATP + Sedoheptulose7-phosphate <-> ADP + H+ + Sedoheptulose 1,7-bisphosphate in the cytosol. ATP:Sedoheptulose 7-phosphate 1-phosphotransferase (EC 2.7.1.11), encoded by 1051661_._3_._peg_._1302 or 1051661_._3_._peg_._2494.

Polyketide sugar unit biosynthesis
- dTDP-4-amino-4,6-dideoxy-D-glucose <-> NH3 + dTDP-3-oxo-4,6-dideoxy-D-glucose in the cytosol. dTDP-4-amino-4,6-dideoxy-D-glucose ammonia-lyase(dTDP-3-oxo-4,6-dideoxy-D-glucose-forming) (EC 4.3.1.-), encoded by 1051661_._3_._peg_._413.

pentose phosphate pathway (oxidative branch) I
- NADP + D-glucose-6-phosphate <-> NADPH + H+ + 6-phospho-D-glucono-1-5-lactone in the cytosol. D-glucose-6-phosphate:NADP+ 1-oxidoreductase (EC 1.1.1.363, 1.1.1.49), encoded by 1051661_._3_._peg_._680.

2'-deoxymugineic acid phytosiderophore biosynthesis
- 3 S-Adenosyl-L-methionine <-> 4 H+ + 3 5-Methylthioadenosine + Nicotianamine in the cytosol. S-adenosyl-L-methionine:S-adenosyl-L-methionine 3-amino-3-carboxypropyltransferase (EC 2.5.1.43), encoded by 1051661_._3_._peg_._499.

superpathway of pentose and pentitol degradation
- D-Arabinonate <-> H2O + 2-Dehydro-3-deoxy-D-xylonate in the cytosol. D-Arabinonate hydro-lyase (EC 4.2.1.5), encoded by 1051661_._3_._peg_._441.

superpathway of chorismate metabolism
- 1-4-Dihydroxy-2-naphthoate + Farnesylfarnesylgeraniol -> CO2 + PPi + 2-Demethylmenaquinol 8 in the cytosol. 1,4-dihydroxy-2-naphthoate octaprenyltransferase (EC 2.5.1.74), no gene assigned.
- S-Adenosyl-L-methionine + 2-Demethylmenaquinol 8 -> S-Adenosyl-homocysteine + H+ + Menaquinol 8 in the cytosol. S-adenosylmethione:2-demthylmenaquinole methyltransferase (menaquinone 8) (EC 2.1.1.163), no gene assigned.

enterobacterial common antigen biosynthesis
- UDP-N-acetylglucosamine + Undecaprenylphosphate -> UMP + Undecaprenyl diphospho N-acetyl-glucosamine in the cytosol. UDP-N-acetyl-D-glucosamine:undecaprenyl-phosphate N-acetyl-D-glucosamine phosphotransferase (EC 2.7.8.33), no gene assigned.

Benzoate degradation
- H2O + NADP + CO2 + Quinol -> NADPH + O2 + 2 H+ + 4-Hydroxybenzoate in the cytosol. 4-hydroxybenzoate,NADPH:oxygen oxidoreductase (1-hydroxylating, decarboxylating) (EC 1.14.13.64), no gene assigned.

glycine betaine biosynthesis IV (from glycine)
- S-Adenosyl-homocysteine + H+ + BET -> S-Adenosyl-L-methionine + Dimethylglycine in the cytosol. S-adenosyl-L-methionine:N,N-dimethylglycine N-methyltransferase (EC 2.1.1.-, 2.1.1.157, 2.1.1.161), no gene assigned.
- S-Adenosyl-homocysteine + H+ + Dimethylglycine -> S-Adenosyl-L-methionine + Sarcosine in the cytosol. S-adenosyl-L-methionine:sarcosine N-methyltransferase (EC 2.1.1.-, 2.1.1.156, 2.1.1.157), no gene assigned.

poly(ribitol phosphate) wall teichoic acid biosynthesis I (B. subtilis)
- UDP-N-acetyl-D-mannosamine + Undecaprenyl diphospho N-acetyl-glucosamine -> UDP + N-Acetyl-beta-D-mannosaminyl-1,4-N-acetyl-D- glucosaminyldiphosphoundecaprenol in the cytosol. UDP-N-acetyl-D-mannosamine:N-acetyl-beta-D-glucosaminyldiphosphoundecaprenol beta-1,4-N-acetylmannosaminyltransferase (EC 2.4.1.187), no gene assigned.